phaselate biosynthesis in Enterobacter hormaechei
Subsystem of Enterobacter-Hormaechei (paromita98/RECONSTRUCTION-OF-GENOME-SCALE-METABOLIC-MODEL), a genome-scale metabolic model of Enterobacter hormaechei. It holds 3 reactions and 1 gene.

1. Ferulate:CoA ligase (AMP-forming), EC 6.2.1.34
   ATP + CoA + Ferulate -> PPi + H+ + AMP + Feruloyl-CoA  (cytosol)
   KEGG R02194; MetaNetX MNXR99582

2. trans-5-O-(4-coumaroyl)-D-quinate,NADPH:oxygen oxidoreductase (3'-hydorxylating), EC 1.14.14.96, 1.14.13.36
   H+ + O2 + NADPH + p-Coumaroyl quinic acid -> H2O + NADP + Chlorogenate  (cytosol)
   Genes: NZ_CP035385_1_583788_582229
   KEGG R04342; MetaNetX MNXR108825

3. trans-5-O-(4-coumaroyl)-D-shikimate,NADPH:oxygen oxidoreductase (3'-hydorxylating), EC 1.14.14.96, 1.14.13.36
   H+ + O2 + NADPH + 4-Coumaroylshikimate -> H2O + NADP + 5-O-Caffeoylshikimic acid  (cytosol)
   Genes: NZ_CP035385_1_583788_582229
   KEGG R06582; MetaNetX MNXR110368